AGORA2 Streptococcus agalactiae CCUG 39096 A: Vitamin A metabolism
Organism: Streptococcus agalactiae CCUG 39096 A
4 reactions and 6 genes.

1. Retinol Dehydrogenase (All-Trans) (RDH1), EC 1.1.1.1, 1.1.1.105
   NAD+ + All-trans-Retinol <=> H+ + NADH + All-trans-Retinal  (cytosol)
   Genes: QOR44_RS07990 [WP_001200719.1] or SAG0067_RS118070 or SAG0067_RS118065
   Rhea 21287; KEGG R02124; MetaNetX MNXR103439

2. Retinol Isomerase (11-Cis) (RETI1), EC 5.2.1.7
   All-trans-Retinol <=> 11-cis-retinol  (cytosol)
   Genes: tpiA [WP_000087883.1]
   MetaNetX MNXR104002

3. Long-Chain-Alcohol O-Fatty-Acyltransferase (HMR_6671), EC 2.3.1.75, 2.3.1.76, 2.3.1.135
   Palmitoyl-CoA (n-C16:0CoA) + 11-cis-retinol <=> 11-Cis-Retinyl-Palmitate + CoA  (cytosol)
   Genes: SAG0067_RS116660 or WP_032455489.1
   KEGG R08381

4. Acyl-CoA:retinol O-acyltransferase (RTNLAT)
   Acyl coenzyme A + All-trans-Retinol <=> Retinyl Ester + CoA + H+  (cytosol)
   Genes: WP_032455489.1 or SAG0067_RS116660

Genes: SAG0067_RS116660, WP_032455489.1, QOR44_RS07990, SAG0067_RS118070, SAG0067_RS118065, tpiA